# Fatty acid metabolism - Thauera humireducens Piv1
KEGG pathway thau01212
Organism: Thauera humireducens Piv1 (Prokaryotes > Bacteria > Betaproteobacteria > Thauera)
Projected from a reference pathway through KEGG orthologs, so not all of it need apply to this organism.
Class: Pathway map

[Fatty acid biosynthesis, elongation (module M00083, complete in this genome)]
(1) Acetyl-[acyl-carrier protein] + Malonyl-[acyl-carrier protein] => Acetoacetyl-[acp]. Acetyl-[acyl-carrier protein] + Malonyl-[acyl-carrier protein] <=> Acetoacetyl-[acp] + CO2 + Acyl-carrier protein (R04355, EC 2.3.1.179). Catalysed by 3-oxoacyl-[acyl-carrier-protein] synthase II: fabF (C4PIVTH_3959).
(2) Acetoacetyl-[acp] => (3R)-3-Hydroxybutanoyl-[acyl-carrier protein]. (3R)-3-Hydroxybutanoyl-[acyl-carrier protein] + NADP+ <=> Acetoacetyl-[acp] + NADPH + H+ (R04533, EC 1.1.1.100). Catalysed by 3-oxoacyl-[acyl-carrier protein] reductase: fabG (C4PIVTH_3961), C4PIVTH_4221.
(3) (3R)-3-Hydroxybutanoyl-[acyl-carrier protein] => But-2-enoyl-[acyl-carrier protein]. (3R)-3-Hydroxybutanoyl-[acyl-carrier protein] <=> But-2-enoyl-[acyl-carrier protein] + H2O (R04428, EC 4.2.1.59). Catalysed by 3-hydroxyacyl-[acyl-carrier-protein] dehydratase: fabZ (C4PIVTH_3739).
(4) But-2-enoyl-[acyl-carrier protein] => Butyryl-[acp]. Butyryl-[acp] + NAD+ <=> But-2-enoyl-[acyl-carrier protein] + NADH + H+ (R04429, EC 1.3.1.9). Catalysed by enoyl-[acyl-carrier protein] reductase I: fabI (C4PIVTH_3472), fabI (C4PIVTH_4038). Alternatively: Butyryl-[acp] + NADP+ <=> But-2-enoyl-[acyl-carrier protein] + NADPH + H+ (R04430, EC 1.3.1.10). Catalysed by enoyl-[acyl-carrier protein] reductase I: fabI.
(5) Butyryl-[acp] + Malonyl-[acyl-carrier protein] => 3-Oxohexanoyl-[acp]. Butyryl-[acp] + Malonyl-[acyl-carrier protein] <=> 3-Oxohexanoyl-[acp] + CO2 + Acyl-carrier protein (R04952, EC 2.3.1.179). Catalysed by 3-oxoacyl-[acyl-carrier-protein] synthase II: fabF.
(6) 3-Oxohexanoyl-[acp] => (3R)-3-Hydroxyhexanoyl-[acyl-carrier protein]. (3R)-3-Hydroxyhexanoyl-[acyl-carrier protein] + NADP+ <=> 3-Oxohexanoyl-[acp] + NADPH + H+ (R04953, EC 1.1.1.100). Catalysed by 3-oxoacyl-[acyl-carrier protein] reductase: fabG, C4PIVTH_4221.
(7) (3R)-3-Hydroxyhexanoyl-[acyl-carrier protein] => trans-Hex-2-enoyl-[acp]. (3R)-3-Hydroxyhexanoyl-[acyl-carrier protein] <=> trans-Hex-2-enoyl-[acp] + H2O (R04954, EC 4.2.1.59). Catalysed by 3-hydroxyacyl-[acyl-carrier-protein] dehydratase: fabZ.
(8) trans-Hex-2-enoyl-[acp] => Hexanoyl-[acp]. Hexanoyl-[acp] + NAD+ <=> trans-Hex-2-enoyl-[acp] + NADH + H+ (R04955, EC 1.3.1.9). Catalysed by enoyl-[acyl-carrier protein] reductase I: fabI. Alternatively: Hexanoyl-[acp] + NADP+ <=> trans-Hex-2-enoyl-[acp] + NADPH + H+ (R04956, EC 1.3.1.10). Catalysed by enoyl-[acyl-carrier protein] reductase I: fabI.
(9) Hexanoyl-[acp] + Malonyl-[acyl-carrier protein] => 3-Oxooctanoyl-[acp]. Hexanoyl-[acp] + Malonyl-[acyl-carrier protein] <=> 3-Oxooctanoyl-[acp] + CO2 + Acyl-carrier protein (R04957, EC 2.3.1.179). Catalysed by 3-oxoacyl-[acyl-carrier-protein] synthase II: fabF.
(10) 3-Oxooctanoyl-[acp] => (3R)-3-Hydroxyoctanoyl-[acyl-carrier protein]. (3R)-3-Hydroxyoctanoyl-[acyl-carrier protein] + NADP+ <=> 3-Oxooctanoyl-[acp] + NADPH + H+ (R04536, EC 1.1.1.100). Catalysed by 3-oxoacyl-[acyl-carrier protein] reductase: fabG, C4PIVTH_4221.
(11) (3R)-3-Hydroxyoctanoyl-[acyl-carrier protein] => trans-Oct-2-enoyl-[acp]. (3R)-3-Hydroxyoctanoyl-[acyl-carrier protein] <=> trans-Oct-2-enoyl-[acp] + H2O (R04537, EC 4.2.1.59). Catalysed by 3-hydroxyacyl-[acyl-carrier-protein] dehydratase: fabZ.
(12) trans-Oct-2-enoyl-[acp] => Octanoyl-[acp]. Octanoyl-[acp] + NAD+ <=> trans-Oct-2-enoyl-[acp] + NADH + H+ (R04958, EC 1.3.1.9). Catalysed by enoyl-[acyl-carrier protein] reductase I: fabI. Alternatively: Octanoyl-[acp] + NADP+ <=> trans-Oct-2-enoyl-[acp] + NADPH + H+ (R04959, EC 1.3.1.10). Catalysed by enoyl-[acyl-carrier protein] reductase I: fabI.
(13) Octanoyl-[acp] + Malonyl-[acyl-carrier protein] => 3-Oxodecanoyl-[acp]. Octanoyl-[acp] + Malonyl-[acyl-carrier protein] <=> 3-Oxodecanoyl-[acp] + CO2 + Acyl-carrier protein (R04960, EC 2.3.1.179). Catalysed by 3-oxoacyl-[acyl-carrier-protein] synthase II: fabF.
(14) 3-Oxodecanoyl-[acp] => (3R)-3-Hydroxydecanoyl-[acyl-carrier protein]. (3R)-3-Hydroxydecanoyl-[acyl-carrier protein] + NADP+ <=> 3-Oxodecanoyl-[acp] + NADPH (R04534, EC 1.1.1.100). Catalysed by 3-oxoacyl-[acyl-carrier protein] reductase: fabG, C4PIVTH_4221.
(15) (3R)-3-Hydroxydecanoyl-[acyl-carrier protein] => trans-Dec-2-enoyl-[acp]. (3R)-3-Hydroxydecanoyl-[acyl-carrier protein] <=> trans-Dec-2-enoyl-[acp] + H2O (R04535, EC 4.2.1.59). Catalysed by 3-hydroxyacyl-[acyl-carrier-protein] dehydratase: fabZ.
(16) trans-Dec-2-enoyl-[acp] => Decanoyl-[acp]. Decanoyl-[acp] + NAD+ <=> trans-Dec-2-enoyl-[acp] + NADH + H+ (R04961, EC 1.3.1.9). Catalysed by enoyl-[acyl-carrier protein] reductase I: fabI. Alternatively: Decanoyl-[acp] + NADP+ <=> trans-Dec-2-enoyl-[acp] + NADPH + H+ (R04962, EC 1.3.1.10). Catalysed by enoyl-[acyl-carrier protein] reductase I: fabI.
(17) Decanoyl-[acp] + Malonyl-[acyl-carrier protein] => 3-Oxododecanoyl-[acp]. Decanoyl-[acp] + Malonyl-[acyl-carrier protein] <=> 3-Oxododecanoyl-[acp] + CO2 + Acyl-carrier protein (R04963, EC 2.3.1.179). Catalysed by 3-oxoacyl-[acyl-carrier-protein] synthase II: fabF.
(18) 3-Oxododecanoyl-[acp] => (3R)-3-Hydroxydodecanoyl-[acyl-carrier protein]. (3R)-3-Hydroxydodecanoyl-[acyl-carrier protein] + NADP+ <=> 3-Oxododecanoyl-[acp] + NADPH + H+ (R04964, EC 1.1.1.100). Catalysed by 3-oxoacyl-[acyl-carrier protein] reductase: fabG, C4PIVTH_4221.
(19) (3R)-3-Hydroxydodecanoyl-[acyl-carrier protein] => trans-Dodec-2-enoyl-[acp]. (3R)-3-Hydroxydodecanoyl-[acyl-carrier protein] <=> trans-Dodec-2-enoyl-[acp] + H2O (R04965, EC 4.2.1.59). Catalysed by 3-hydroxyacyl-[acyl-carrier-protein] dehydratase: fabZ.
(20) trans-Dodec-2-enoyl-[acp] => Dodecanoyl-[acyl-carrier protein]. Dodecanoyl-[acyl-carrier protein] + NAD+ <=> trans-Dodec-2-enoyl-[acp] + NADH + H+ (R04724, EC 1.3.1.9). Catalysed by enoyl-[acyl-carrier protein] reductase I: fabI. Alternatively: Dodecanoyl-[acyl-carrier protein] + NADP+ <=> trans-Dodec-2-enoyl-[acp] + NADPH + H+ (R04725, EC 1.3.1.10). Catalysed by enoyl-[acyl-carrier protein] reductase I: fabI.
(21) Dodecanoyl-[acyl-carrier protein] + Malonyl-[acyl-carrier protein] => 3-Oxotetradecanoyl-[acp]. Dodecanoyl-[acyl-carrier protein] + Malonyl-[acyl-carrier protein] <=> 3-Oxotetradecanoyl-[acp] + CO2 + Acyl-carrier protein (R04726, EC 2.3.1.179). Catalysed by 3-oxoacyl-[acyl-carrier-protein] synthase II: fabF.
(22) 3-Oxotetradecanoyl-[acp] => (3R)-3-Hydroxytetradecanoyl-[acyl-carrier protein]. (3R)-3-Hydroxytetradecanoyl-[acyl-carrier protein] + NADP+ <=> 3-Oxotetradecanoyl-[acp] + NADPH + H+ (R04566, EC 1.1.1.100). Catalysed by 3-oxoacyl-[acyl-carrier protein] reductase: fabG, C4PIVTH_4221.
(23) (3R)-3-Hydroxytetradecanoyl-[acyl-carrier protein] => trans-Tetradec-2-enoyl-[acp]. (3R)-3-Hydroxytetradecanoyl-[acyl-carrier protein] <=> trans-Tetradec-2-enoyl-[acp] + H2O (R04568, EC 4.2.1.59). Catalysed by 3-hydroxyacyl-[acyl-carrier-protein] dehydratase: fabZ.
(24) trans-Tetradec-2-enoyl-[acp] => Tetradecanoyl-[acp]. Tetradecanoyl-[acp] + NAD+ <=> trans-Tetradec-2-enoyl-[acp] + NADH + H+ (R04966, EC 1.3.1.9). Catalysed by enoyl-[acyl-carrier protein] reductase I: fabI. Alternatively: Tetradecanoyl-[acp] + NADP+ <=> trans-Tetradec-2-enoyl-[acp] + NADPH + H+ (R04967, EC 1.3.1.10). Catalysed by enoyl-[acyl-carrier protein] reductase I: fabI.
(25) Tetradecanoyl-[acp] + Malonyl-[acyl-carrier protein] => 3-Oxohexadecanoyl-[acp]. Tetradecanoyl-[acp] + Malonyl-[acyl-carrier protein] <=> 3-Oxohexadecanoyl-[acp] + CO2 + Acyl-carrier protein (R04968, EC 2.3.1.179). Catalysed by 3-oxoacyl-[acyl-carrier-protein] synthase II: fabF.
(26) 3-Oxohexadecanoyl-[acp] => (3R)-3-Hydroxypalmitoyl-[acyl-carrier protein]. (3R)-3-Hydroxypalmitoyl-[acyl-carrier protein] + NADP+ <=> 3-Oxohexadecanoyl-[acp] + NADPH + H+ (R04543, EC 1.1.1.100). Catalysed by 3-oxoacyl-[acyl-carrier protein] reductase: fabG, C4PIVTH_4221.
(27) (3R)-3-Hydroxypalmitoyl-[acyl-carrier protein] => trans-Hexadec-2-enoyl-[acp]. (3R)-3-Hydroxypalmitoyl-[acyl-carrier protein] <=> trans-Hexadec-2-enoyl-[acp] + H2O (R04544, EC 4.2.1.59). Catalysed by 3-hydroxyacyl-[acyl-carrier-protein] dehydratase: fabZ.
(28) trans-Hexadec-2-enoyl-[acp] => Hexadecanoyl-[acp]. Hexadecanoyl-[acp] + NAD+ <=> trans-Hexadec-2-enoyl-[acp] + NADH + H+ (R04969, EC 1.3.1.9). Catalysed by enoyl-[acyl-carrier protein] reductase I: fabI. Alternatively: Hexadecanoyl-[acp] + NADP+ <=> trans-Hexadec-2-enoyl-[acp] + NADPH + H+ (R04970, EC 1.3.1.10). Catalysed by enoyl-[acyl-carrier protein] reductase I: fabI.

[beta-Oxidation (module M00087, complete in this genome)]
(1) Palmitoyl-CoA => trans-Hexadec-2-enoyl-CoA. Palmitoyl-CoA + FAD <=> trans-Hexadec-2-enoyl-CoA + FADH2 (R01279, EC 1.3.8.7, 1.3.99.-). Catalysed by acyl-CoA dehydrogenase: acdA (C4PIVTH_0660); acyl-CoA dehydrogenase: fadE (C4PIVTH_0752).
(2) trans-Hexadec-2-enoyl-CoA <=> (S)-3-Hydroxyhexadecanoyl-CoA. (S)-3-Hydroxyhexadecanoyl-CoA <=> trans-Hexadec-2-enoyl-CoA + H2O (R04738, EC 4.2.1.17). Catalysed by enoyl-CoA hydratase: paaF (C4PIVTH_0623), paaF (C4PIVTH_4332); 3-hydroxyacyl-CoA dehydrogenase / enoyl-CoA hydratase / 3-hydroxybutyryl-CoA epimerase: C4PIVTH_0750.
(3) (S)-3-Hydroxyhexadecanoyl-CoA <=> 3-Oxopalmitoyl-CoA. (S)-3-Hydroxyhexadecanoyl-CoA + NAD+ <=> 3-Oxopalmitoyl-CoA + NADH + H+ (R04737, EC 1.1.1.35). Catalysed by 3-hydroxyacyl-CoA dehydrogenase / enoyl-CoA hydratase / 3-hydroxybutyryl-CoA epimerase: C4PIVTH_0750; 3-hydroxyacyl-CoA dehydrogenase: C4PIVTH_0747, C4PIVTH_3550.
(4) 3-Oxopalmitoyl-CoA <=> Tetradecanoyl-CoA + Acetyl-CoA. Tetradecanoyl-CoA + Acetyl-CoA <=> CoA + 3-Oxopalmitoyl-CoA (R03991, EC 2.3.1.16). Catalysed by acetyl-CoA acyltransferase: fadA (C4PIVTH_4181), fadA (C4PIVTH_4224), paaJ (C4PIVTH_0659), paaJ (C4PIVTH_0746), fadA (C4PIVTH_3549).
(5) Tetradecanoyl-CoA => trans-Tetradec-2-enoyl-CoA. Tetradecanoyl-CoA + FAD <=> trans-Tetradec-2-enoyl-CoA + FADH2 (R03990, EC 1.3.8.7, 1.3.99.-). Catalysed by acyl-CoA dehydrogenase: acdA; acyl-CoA dehydrogenase: fadE.
(6) trans-Tetradec-2-enoyl-CoA <=> (S)-3-Hydroxytetradecanoyl-CoA. (S)-3-Hydroxytetradecanoyl-CoA <=> trans-Tetradec-2-enoyl-CoA + H2O (R04740, EC 4.2.1.17). Catalysed by enoyl-CoA hydratase: paaF; 3-hydroxyacyl-CoA dehydrogenase / enoyl-CoA hydratase / 3-hydroxybutyryl-CoA epimerase: C4PIVTH_0750.
(7) (S)-3-Hydroxytetradecanoyl-CoA <=> 3-Oxotetradecanoyl-CoA. (S)-3-Hydroxytetradecanoyl-CoA + NAD+ <=> 3-Oxotetradecanoyl-CoA + NADH (R04739, EC 1.1.1.35). Catalysed by 3-hydroxyacyl-CoA dehydrogenase / enoyl-CoA hydratase / 3-hydroxybutyryl-CoA epimerase: C4PIVTH_0750; 3-hydroxyacyl-CoA dehydrogenase: C4PIVTH_0747, C4PIVTH_3550.
(8) 3-Oxotetradecanoyl-CoA <=> Lauroyl-CoA + Acetyl-CoA. Lauroyl-CoA + Acetyl-CoA <=> CoA + 3-Oxotetradecanoyl-CoA (R03858, EC 2.3.1.16). Catalysed by acetyl-CoA acyltransferase: fadA, paaJ.
(9) Lauroyl-CoA => 2-trans-Dodecenoyl-CoA. Lauroyl-CoA + FAD <=> 2-trans-Dodecenoyl-CoA + FADH2 (R03857, EC 1.3.8.7, 1.3.99.-). Catalysed by acyl-CoA dehydrogenase: acdA; acyl-CoA dehydrogenase: fadE.
(10) 2-trans-Dodecenoyl-CoA <=> (S)-3-Hydroxydodecanoyl-CoA. (S)-3-Hydroxydodecanoyl-CoA <=> 2-trans-Dodecenoyl-CoA + H2O (R04170, EC 4.2.1.17). Catalysed by enoyl-CoA hydratase: paaF; 3-hydroxyacyl-CoA dehydrogenase / enoyl-CoA hydratase / 3-hydroxybutyryl-CoA epimerase: C4PIVTH_0750.
(11) (S)-3-Hydroxydodecanoyl-CoA <=> 3-Oxododecanoyl-CoA. (S)-3-Hydroxydodecanoyl-CoA + NAD+ <=> 3-Oxododecanoyl-CoA + NADH + H+ (R04741, EC 1.1.1.35). Catalysed by 3-hydroxyacyl-CoA dehydrogenase / enoyl-CoA hydratase / 3-hydroxybutyryl-CoA epimerase: C4PIVTH_0750; 3-hydroxyacyl-CoA dehydrogenase: C4PIVTH_0747, C4PIVTH_3550.
(12) 3-Oxododecanoyl-CoA <=> Decanoyl-CoA + Acetyl-CoA. Decanoyl-CoA + Acetyl-CoA <=> CoA + 3-Oxododecanoyl-CoA (R04742, EC 2.3.1.16). Catalysed by acetyl-CoA acyltransferase: fadA, paaJ.
(13) Decanoyl-CoA => trans-Dec-2-enoyl-CoA. Decanoyl-CoA + FAD <=> trans-Dec-2-enoyl-CoA + FADH2 (R04754, EC 1.3.8.7, 1.3.99.-). Catalysed by acyl-CoA dehydrogenase: acdA; acyl-CoA dehydrogenase: fadE.
(14) trans-Dec-2-enoyl-CoA <=> (S)-Hydroxydecanoyl-CoA. (S)-Hydroxydecanoyl-CoA <=> trans-Dec-2-enoyl-CoA + H2O (R04744, EC 4.2.1.17). Catalysed by enoyl-CoA hydratase: paaF; 3-hydroxyacyl-CoA dehydrogenase / enoyl-CoA hydratase / 3-hydroxybutyryl-CoA epimerase: C4PIVTH_0750.
(15) (S)-Hydroxydecanoyl-CoA <=> 3-Oxodecanoyl-CoA. (S)-Hydroxydecanoyl-CoA + NAD+ <=> 3-Oxodecanoyl-CoA + NADH + H+ (R04743, EC 1.1.1.35). Catalysed by 3-hydroxyacyl-CoA dehydrogenase: C4PIVTH_0747, C4PIVTH_3550.
(16) 3-Oxodecanoyl-CoA <=> Octanoyl-CoA + Acetyl-CoA. Octanoyl-CoA + Acetyl-CoA <=> CoA + 3-Oxodecanoyl-CoA (R03778, EC 2.3.1.16). Catalysed by acetyl-CoA acyltransferase: fadA, paaJ.
(17) Octanoyl-CoA => trans-Oct-2-enoyl-CoA. Octanoyl-CoA + FAD <=> trans-Oct-2-enoyl-CoA + FADH2 (R03777, EC 1.3.8.7, 1.3.99.-). Catalysed by acyl-CoA dehydrogenase: acdA; acyl-CoA dehydrogenase: fadE.
(18) trans-Oct-2-enoyl-CoA <=> (S)-3-Hydroxyoctanoyl-CoA. (S)-3-Hydroxyoctanoyl-CoA <=> trans-Oct-2-enoyl-CoA + H2O (R04746, EC 4.2.1.17). Catalysed by enoyl-CoA hydratase: paaF; 3-hydroxyacyl-CoA dehydrogenase / enoyl-CoA hydratase / 3-hydroxybutyryl-CoA epimerase: C4PIVTH_0750.
(19) (S)-3-Hydroxyoctanoyl-CoA <=> 3-Oxooctanoyl-CoA. (S)-3-Hydroxyoctanoyl-CoA + NAD+ <=> 3-Oxooctanoyl-CoA + NADH + H+ (R04745, EC 1.1.1.35). Catalysed by 3-hydroxyacyl-CoA dehydrogenase / enoyl-CoA hydratase / 3-hydroxybutyryl-CoA epimerase: C4PIVTH_0750; 3-hydroxyacyl-CoA dehydrogenase: C4PIVTH_0747, C4PIVTH_3550.
(20) 3-Oxooctanoyl-CoA <=> Hexanoyl-CoA + Acetyl-CoA. Hexanoyl-CoA + Acetyl-CoA <=> CoA + 3-Oxooctanoyl-CoA (R04747, EC 2.3.1.16). Catalysed by acetyl-CoA acyltransferase: fadA, paaJ.
(21) Hexanoyl-CoA => trans-Hex-2-enoyl-CoA. Hexanoyl-CoA + FAD <=> trans-Hex-2-enoyl-CoA + FADH2 (R04751, EC 1.3.8.1, 1.3.8.7, 1.3.99.-). Catalysed by butyryl-CoA dehydrogenase: mmgC (C4PIVTH_0888); acyl-CoA dehydrogenase: acdA; acyl-CoA dehydrogenase: fadE.
(22) trans-Hex-2-enoyl-CoA <=> (S)-Hydroxyhexanoyl-CoA. (S)-Hydroxyhexanoyl-CoA <=> trans-Hex-2-enoyl-CoA + H2O (R04749, EC 4.2.1.17). Catalysed by enoyl-CoA hydratase: paaF; 3-hydroxyacyl-CoA dehydrogenase / enoyl-CoA hydratase / 3-hydroxybutyryl-CoA epimerase: C4PIVTH_0750.
(23) (S)-Hydroxyhexanoyl-CoA <=> 3-Oxohexanoyl-CoA. (S)-Hydroxyhexanoyl-CoA + NAD+ <=> 3-Oxohexanoyl-CoA + NADH + H+ (R04748, EC 1.1.1.35). Catalysed by 3-hydroxyacyl-CoA dehydrogenase / enoyl-CoA hydratase / 3-hydroxybutyryl-CoA epimerase: C4PIVTH_0750; 3-hydroxyacyl-CoA dehydrogenase: C4PIVTH_0747, C4PIVTH_3550.
(24) 3-Oxohexanoyl-CoA <=> Butanoyl-CoA + Acetyl-CoA. Acetyl-CoA + Butanoyl-CoA <=> CoA + 3-Oxohexanoyl-CoA (R01177, EC 2.3.1.16, 2.3.1.9). Catalysed by acetyl-CoA C-acetyltransferase: pcaF (C4PIVTH_0751), atoB (C4PIVTH_0889), bktB (C4PIVTH_3454), fadA; acetyl-CoA acyltransferase: fadA, paaJ.
(25) Butanoyl-CoA <=> Crotonoyl-CoA. Butanoyl-CoA + FAD <=> FADH2 + Crotonoyl-CoA (R01175, EC 1.3.8.1, 1.3.8.7, 1.3.99.-). Catalysed by butyryl-CoA dehydrogenase: mmgC; acyl-CoA dehydrogenase: acdA; acyl-CoA dehydrogenase: fadE.
(26) Crotonoyl-CoA <=> (S)-3-Hydroxybutanoyl-CoA. (S)-3-Hydroxybutanoyl-CoA <=> Crotonoyl-CoA + H2O (R03026, EC 4.2.1.17). Catalysed by enoyl-CoA hydratase: paaF; 3-hydroxyacyl-CoA dehydrogenase / enoyl-CoA hydratase / 3-hydroxybutyryl-CoA epimerase: C4PIVTH_0750.
(27) (S)-3-Hydroxybutanoyl-CoA <=> Acetoacetyl-CoA. (S)-3-Hydroxybutanoyl-CoA + NAD+ <=> Acetoacetyl-CoA + NADH + H+ (R01975, EC 1.1.1.35). Catalysed by 3-hydroxyacyl-CoA dehydrogenase / enoyl-CoA hydratase / 3-hydroxybutyryl-CoA epimerase: C4PIVTH_0750; 3-hydroxyacyl-CoA dehydrogenase: C4PIVTH_0747, C4PIVTH_3550.
(28) Acetoacetyl-CoA <=> Acetyl-CoA. 2 Acetyl-CoA <=> CoA + Acetoacetyl-CoA (R00238, EC 2.3.1.16, 2.3.1.9). Catalysed by acetyl-CoA C-acetyltransferase: pcaF, atoB, bktB, fadA; acetyl-CoA acyltransferase: fadA, paaJ.

[Fatty acid biosynthesis, initiation (module M00082, complete in this genome)]
(1) Acetyl-CoA => Malonyl-CoA. ATP + Acetyl-CoA + HCO3- <=> ADP + Orthophosphate + Malonyl-CoA (R00742, EC 6.4.1.2). Catalysed by acetyl-CoA carboxylase, biotin carboxylase subunit: accC (C4PIVTH_0522); acetyl-CoA carboxylase carboxyl transferase subunit alpha: accA (C4PIVTH_0449); acetyl-CoA carboxylase carboxyl transferase subunit beta: accD (C4PIVTH_0173); acetyl-CoA carboxylase biotin carboxyl carrier protein: accB (C4PIVTH_0521).
(2) Malonyl-CoA => Malonyl-[acyl-carrier protein]. Malonyl-CoA + Acyl-carrier protein <=> CoA + Malonyl-[acyl-carrier protein] (R01626, EC 2.3.1.39). Catalysed by [acyl-carrier-protein] S-malonyltransferase: fabD (C4PIVTH_3962).
(3) From the substrate of step 1: Acetyl-CoA => Acetyl-[acyl-carrier protein]. Reaction R01624. No gene is listed for this step.
(4) Acetyl-[acyl-carrier protein] + Malonyl-[acyl-carrier protein] => Acetoacetyl-[acp]. Reaction R04355 (fabF), as in step 1 of module M00083.
* Alternative to steps 3-4: Acetyl-CoA + Malonyl-[acyl-carrier protein] => Acetoacetyl-[acp]. Acetyl-CoA + Malonyl-[acyl-carrier protein] <=> Acetoacetyl-[acp] + CoA + CO2 (R10707, EC 2.3.1.180). Catalysed by 3-oxoacyl-[acyl-carrier-protein] synthase III: fabH (C4PIVTH_3963).

[Further reactions]
* Hexadecanoic acid => Palmitoyl-CoA. ATP + Hexadecanoic acid + CoA <=> AMP + Palmitoyl-CoA + Diphosphate (R01280, EC 6.2.1.3). Catalysed by long-chain-fatty-acid---CoA ligase: fadD (C4PIVTH_0191), C4PIVTH_0662, C4PIVTH_1967, C4PIVTH_3516.
* Hexadecanoyl-[acp] => 3-Oxostearoyl-[acp]. Hexadecanoyl-[acp] + Malonyl-[acyl-carrier protein] <=> 3-Oxostearoyl-[acp] + Acyl-carrier protein + CO2 (R07762, EC 2.3.1.179). Catalysed by 3-oxoacyl-[acyl-carrier-protein] synthase II: fabF.
* 3-Oxostearoyl-[acp] => (3R)-3-Hydroxyoctadecanoyl-[acyl-carrier protein]. 3-Oxostearoyl-[acp] + NADPH + H+ <=> (3R)-3-Hydroxyoctadecanoyl-[acyl-carrier protein] + NADP+ (R07763, EC 1.1.1.100). Catalysed by 3-oxoacyl-[acyl-carrier protein] reductase: fabG, C4PIVTH_4221.
* (3R)-3-Hydroxyoctadecanoyl-[acyl-carrier protein] => (2E)-Octadecenoyl-[acp]. (3R)-3-Hydroxyoctadecanoyl-[acyl-carrier protein] <=> (2E)-Octadecenoyl-[acp] + H2O (R07764, EC 2.3.1.-, 4.2.1.-). Catalysed by 3-hydroxyacyl-[acyl-carrier-protein] dehydratase: fabZ.
* (2E)-Octadecenoyl-[acp] => Octadecanoyl-[acyl-carrier protein]. (2E)-Octadecenoyl-[acp] + NADH + H+ <=> Octadecanoyl-[acyl-carrier protein] + NAD+ (R07765, EC 1.3.1.9). Catalysed by enoyl-[acyl-carrier protein] reductase I: fabI.
* Links Stearoyl-CoA and Oleoyl-CoA. Stearoyl-CoA + 2 Ferrocytochrome b5 + Oxygen + 2 H+ <=> Oleoyl-CoA + 2 Ferricytochrome b5 + 2 H2O (R02222, EC 1.14.19.1). Catalysed by stearoyl-CoA desaturase (Delta-9 desaturase): C4PIVTH_2543.

[Modules complete in this genome]
* beta-Oxidation, acyl-CoA synthesis (M00086)
* Fatty acid biosynthesis, initiation (M00082)
* Fatty acid biosynthesis, elongation (M00083)
* beta-Oxidation (M00087)
